One subsystem of 2572075.3 (emmamglass/PATHGENN), a genome-scale metabolic model of Campylobacter jejuni: 70 reactions and 60 genes.
The model file names no subsystems; reactions are grouped by the subsystem or pathway that their identifiers have in BiGG, VMH, KEGG or MetaCyc, so a group may be only a fragment of its pathway.
Gene identifiers with a prefix, such as cjp:A911_04480, appear to be sequence matches in KEGG and can belong to other species.

- 5-Amino-4-imidazolecarboxyamide + PRPP => AICAR + PPi + H+ in the cytosol. 1-(5'-Phosphoribosyl)-5-Amino-4-Imidazolecarboxamide:Pyrophosphate Phosphoribosyltransferase (EC 2.4.2.7), encoded by cjp:A911_04480 or syf:Synpcc7942_2454.
- SAICAR <=> Fumarate + AICAR in the cytosol. 6-N-(1,2-Dicarboxyethyl)Amp Amp-Lyase (EC 4.3.2.2), encoded by cjp:A911_00110 or cje:Cj1394.
- Adenylosuccinate <=> AMP + Fumarate in the cytosol. 6-N-(1,2-dicarboxyethyl)AMP AMP-lyase (EC 4.3.2.2), encoded by cjp:A911_00110 or cje:Cj1394.
- 10-Formyltetrahydrofolate + AICAR <=> FAICAR + Tetrahydrofolate in the cytosol. 10-Formyltetrahydrofolate:5'-phosphoribosyl-5-amino-4- (EC 2.1.2.3), encoded by cjs:CJS3_0997.
- 10-Formyltetrahydrofolate + GAR <=> H+ + Tetrahydrofolate + N-Formyl-GAR in the cytosol. Phosphoribosylglycinamide Formyltransferase (EC 2.1.2.2), encoded by cji:CJSA_0177.
- N-Formyl-GAR + H2O + ATP + L-Glutamine => 5'-Phosphoribosylformylglycinamidine + ADP + Phosphate + L-Glutamate + H+ in the cytosol. Phosphoribosylformylglycinamidine Synthase (EC 6.3.5.3), encoded by tnr:Thena_1233 or taci:TDSAC_1210.
- ATP + 5'-Phosphoribosylformylglycinamidine <=> AIR + ADP + Phosphate + H+ in the cytosol. Phosphoribosylformylglycinamidine Cyclo-Ligase (EC 6.3.3.1), encoded by cje:Cj1529c.
- FAICAR => H2O + IMP in the cytosol. IMP 1,2-hydrolase (decyclizing) (EC 2.1.2.3, 3.5.4.10), encoded by cjs:CJS3_0997.
- H2O + IMP <=> Phosphate + Inosine in the cytosol. 5'-AMP nucleotidase (EC 3.1.3.5, 3.1.3.99), encoded by cje:Cj0293.
- Inosine + H2O <=> HYXN + beta-D-Ribofuranose in the cytosol. Inosinase (EC 3.2.2.1, 3.2.2.2), encoded by cln:UPTC3659_1553.
- H2O + IMP <=> HYXN + ribose-5-phosphate in the cytosol. 5'-Inosinate phosphoribohydrolase (EC 3.2.2.12), no gene assigned.
- Guanosine + H2O <=> Guanine + beta-D-Ribofuranose in the cytosol. Guanosine ribohydrolase (EC 3.2.2.1), encoded by cln:UPTC3659_1553.
- Guanine + PRPP => GMP + PPi + H+ in the cytosol. Diphosphate 5-Phospho-Alpha-D-Ribosyltransferase (EC 2.4.2.22, 2.4.2.7, 2.4.2.8), encoded by cjp:A911_04480 or cje:Cj1370 or syf:Synpcc7942_2454.
- ATP + H+ + GMP <=> ADP + GDP in the cytosol. Guanylate Kinase (EC 2.7.4.8), encoded by cje:Cj1177c.
- H2O + GMP <=> Phosphate + Guanosine in the cytosol. 5'-AMP nucleotidase (EC 3.1.3.5), encoded by cje:Cj0293.
- Adenosine + H2O <=> Adenine + beta-D-Ribofuranose in the cytosol. N-Ribosyladenine Ribohydrolase (EC 3.2.2.1, 3.2.2.7), encoded by cln:UPTC3659_1553.
- PRPP + Adenine => AMP + PPi + H+ in the cytosol. ADENPRIBOSYLTRAN-RXN (EC 2.4.2.7, 2.4.2.8), encoded by cjp:A911_04480 or syf:Synpcc7942_2454.
- H2O + AMP <=> alpha-D-Ribose 5-phosphate + Adenine in the cytosol. Amp Phosphoribohydrolase (EC 3.2.2.4), encoded by gni:GNIT_2476.
- H2O + NAD + IMP <=> NADH + H+ + XMP in the cytosol. IMP dehydrogenase (EC 1.1.1.205), encoded by cju:C8J_0999 or net:Neut_2250.
- ATP + NH3 + XMP => PPi + AMP + 3 H+ + GMP in the cytosol. Gmp Synthetase (EC 6.3.4.1, 6.3.5.2), encoded by cjj:CJJ81176_1264.
- H2O + ATP + L-Glutamine + XMP => PPi + AMP + L-Glutamate + 3 H+ + GMP in the cytosol. GMP synthase (EC 6.3.5.2), encoded by cjj:CJJ81176_1264.
- H2O + XMP => Phosphate + Xanthosine in the cytosol. Xanthosine 5'-Phosphate Phosphohydrolase (EC 3.1.3.5), encoded by cje:Cj0293.
- Xanthosine + H2O <=> D-Ribose + XAN in the cytosol. RXN0-363 (EC 3.2.2.1, 3.2.2.8), encoded by cln:UPTC3659_1553.
- PRPP + XAN => PPi + H+ + XMP in the cytosol. Xmp:Pyrophosphate Phosphoribosyltransferase (EC 2.4.2.22, 2.4.2.8), encoded by cje:Cj1370.
- GTP + L-Aspartate + IMP => Phosphate + GDP + 2 H+ + Adenylosuccinate in the cytosol. ADENYLOSUCCINATE-SYNTHASE-RXN (EC 6.3.4.4), encoded by cjj:CJJ81176_1490.
- ATP => cAMP + PPi + H+ in the cytosol. Adenylate Cyclase, Nucleus (EC 4.6.1.1), encoded by lep:Lepto7376_4199 or sulr:B649_05835 or dto:TOL2_C40630 or ter:Tery_3412 or fpf:DCC35_19885 or len:LEP3755_10520.
- H2O + cAMP => AMP + H+ in the cytosol. Adenosine 3',5'-Phosphate 5'-Nucleotidohydrolase, Nucleus (EC 3.1.4.17, 3.1.4.53), encoded by nbv:T478_0418.
- GTP => cGMP + PPi + H+ in the cytosol. Guanylate Cyclase, Nucleus (EC 4.6.1.1, 4.6.1.2), encoded by lep:Lepto7376_4199 or sulr:B649_05835 or dto:TOL2_C40630 or ter:Tery_3412 or fpf:DCC35_19885 or len:LEP3755_10520.
- APS + PPi => Sulfate + ATP in the cytosol. Sulfate Adenylyltransferase (EC 2.7.7.4), encoded by ant:Arnit_3091 or ccoi:YSU_00810 or taz:TREAZ_1731 or bju:BJ6T_83700 or cad:Curi_c25190 or pmob:HG718_01310 or cjs:CJS3_1690 or ahu:A6A40_03165.
- 5'-Phosphoribosyl-4-carboxy-5-aminoimidazole + ATP + L-Aspartate => SAICAR + ADP + Phosphate + 2 H+ in the cytosol. Phosphoribosylaminoimidazole-Succinocarboxamide Synthetase (EC 6.3.2.6), encoded by cje:Cj0512.
- ATP + APS <=> 3-phosphoadenylylsulfate + ADP + H+ in the cytosol. Adenylylsulfate Kinase (EC 2.7.1.25), encoded by ave:Arcve_1017 or taz:TREAZ_1731 or bju:BJ6T_83700 or cad:Curi_c25190 or pmob:HG718_01310 or ahu:A6A40_03165.
- ATP + GTP <=> Guanosine 5'-triphosphate,3'-diphosphate + AMP + 2 H+ in the cytosol. Gtp Diphosphokinase (EC 2.7.6.5), encoded by cju:C8J_1216.
- H2O + Guanosine 5'-triphosphate,3'-diphosphate => Phosphate + H+ + Guanosine 3',5'-bis(diphosphate) in the cytosol. Guanosine-5'-Triphosphate,3'-Diphosphate Pyrophosphatase (EC 3.6.1.11, 3.6.1.40), encoded by cje:Cj1237c or cji:CJSA_0327.
- Guanosine 3',5'-bis(diphosphate) + H2O => GDP + PPi in the cytosol. Guanosine-3',5'-bis(diphosphate) 3'-pyrophosphohydrolase (EC 3.1.7.2), encoded by cju:C8J_1216.
- H2O + GTP => PPi + 2 H+ + GMP in the cytosol. GTP diphosphohydrolase (diphosphate-forming) (EC 3.6.1.19, 3.6.1.8), encoded by cjn:ICDCCJ07001_1310.
- ApppA + H2O => ADP + AMP + H+ in the cytosol. Bis(5'-Adenosyl)-Triphosphatase (EC 3.6.1.29), encoded by kba:A0U89_01885.
- H2O + ATP => ADP + Phosphate + H+ in the cytosol. 3.6.4.9-RXN (EC 3.6.1.15, 3.6.1.3, 3.6.1.5), encoded by aaxa:NCTC10138_00241 or cje:Cj1161c or cjp:A911_05595 or aft:BBF96_01750 or cpas:Clopa_3989.
- 5-Hydroxyisourate + H2O <=> 5-Hydroxy-2-oxo-4-ureido-2,5-dihydro-1H-imidazole-5-carboxylate + H+ in the cytosol. Hydroxyisourate Hydrolase (EC 3.5.2.17), encoded by cje:Cj0715.
- ATP + APS => AppppA + Sulfate + H+ in the cytosol. APS:ATP adenylyltransferase (EC 2.7.7.53), encoded by cjn:ICDCCJ07001_451 or mets:DK389_12320.
- H2O + AppppA <=> ATP + AMP + H+ in the cytosol. P1,P4-Bis(5'-Adenosyl)-Tetraphosphate Adenylohydrolase (EC 3.6.1.17, 3.6.1.61), encoded by nox:C5F49_07400.
- H2O + AppppA <=> 2 ADP in the cytosol. Bis(5'-Nucleosyl)-Tetraphosphatase (Symmetrical) (EC 3.6.1.41), encoded by agu:AS4_07790.
- ATP + ADP => Phosphate + H+ + AppppA in the cytosol. ADP:ATP adenylyltransferase (EC 2.7.7.53), encoded by cjn:ICDCCJ07001_451 or mets:DK389_12320.
- IDP + ATP <=> ADP + ITP in the cytosol. ATP:IDP phosphotransferase (EC 2.7.4.6), encoded by cju:C8J_0309.
- ITP + H2O => IMP + PPi + 2 H+ in the cytosol. Inosine 5'-triphosphate pyrophosphohydrolase (EC 3.6.1.-, 3.6.1.19, 3.6.1.8), encoded by cjn:ICDCCJ07001_1310.
- =>. ATP:ADP phosphatransferase, encoded by cju:C8J_0309. Closed in the default model.
- ATP + GDP <=> ADP + GTP in the cytosol. Gdp Phosphotransferase (EC 2.7.4.6), encoded by cju:C8J_0309.
- dIDP + ATP <=> dITP + ADP in the cytosol. Atp:Didp Phosphotransferase (EC 2.7.4.6), encoded by cju:C8J_0309.
- dITP + H2O => dIMP + PPi + 2 H+ in the cytosol. 2'-Deoxyinosine-5'-triphosphate pyrophosphohydrolase (EC 3.6.1.-, 3.6.1.19), encoded by cjn:ICDCCJ07001_1310.
- H2O + AMP => Phosphate + Adenosine in the cytosol. 5'-Nucleotidase (EC 3.1.3.5), encoded by cje:Cj0293.
- GDP + trdrd <=> H2O + dGDP + trdox in the cytosol. 2'-Deoxyguanosine 5'-diphosphate:oxidized-thioredoxin (EC 1.17.4.1), encoded by cjer:H730_01455 or cjp:A911_00115.
- ATP + H+ + dGMP <=> dGDP + ADP in the cytosol. Dgmp Phosphotransferase (EC 2.7.4.12, 2.7.4.8), encoded by cje:Cj1177c.
- ATP + dGDP <=> ADP + dGTP in the cytosol. Dgdp Phosphotransferase (EC 2.7.4.6), encoded by cju:C8J_0309.
- dGTP + H2O => dGMP + PPi + 2 H+ in the cytosol. 2'-Deoxyguanosine 5'-triphosphate diphosphohydrolase (EC 3.6.1.-, 3.6.1.19), encoded by cjn:ICDCCJ07001_1310.
- H2O + dGMP => Deoxyguanosine + Phosphate in the cytosol. 2'-Deoxyguanosine 5'-monophosphate phosphohydrolase (EC 3.1.3.5), encoded by cje:Cj0293 or fsa:C5Q98_00870.
- Phosphoenolpyruvate + H+ + dGDP <=> Pyruvate + dGTP in the cytosol. dATP:pyruvate O2-phosphotransferase (EC 2.7.1.40), encoded by cje:Cj0392c.
- GDP + Phosphoenolpyruvate + H+ <=> Pyruvate + GTP in the cytosol. GTP:pyruvate 2-O-phosphotransferase (EC 2.7.1.40), encoded by cje:Cj0392c.
- Phosphoenolpyruvate + H+ + dADP <=> Pyruvate + dATP in the cytosol. dATP:pyruvate 2-O-phosphotransferase (EC 2.7.1.40), encoded by cje:Cj0392c.
- dADP + ATP <=> dATP + ADP in the cytosol. Dadp Phosphotransferase (EC 2.7.4.6), encoded by cju:C8J_0309.
- ADP + trdrd <=> H2O + dADP + trdox in the cytosol. 2'-Deoxyadenosine 5'-diphosphate:oxidized-thioredoxin (EC 1.17.4.1), encoded by cjer:H730_01455 or cjp:A911_00115.
- ATP + H+ + dAMP <=> ADP + dADP in the cytosol. Atp:Damp Phosphotransferase (EC 2.7.4.11, 2.7.4.3), encoded by cjp:A911_03120.
- 5'-Phosphoribosyl-4-carboxy-5-aminoimidazole => 5-phosphoribosyl-5-carboxyaminoimidazole + H+ in the cytosol. 5-carboxyamino-1-(5-phospho-D-ribosyl)imidazole carboxymutase (EC 5.4.99.18), encoded by cjq:UC78_0677.
- XppppX + H2O => H+ + XMP + XTP in the cytosol. P1,P4-Bis(5'-nucleosyl)-tetraphosphate nucleotidohydrolase (EC 3.6.1.17), encoded by nox:C5F49_07400.
- XTP + H2O => XMP + PPi + 2 H+ in the cytosol. XTP pyrophosphohydrolase (EC 3.6.1.-, 3.6.1.19, 3.6.1.66), encoded by cjn:ICDCCJ07001_1310.
- GppppG + H2O => GTP + H+ + GMP in the cytosol. Bis(5'-Nucleosyl)-Tetraphosphatase (Asymmetrical) (EC 3.6.1.17), encoded by nox:C5F49_07400.
- ADPribose + H2O => AMP + 2 H+ + ribose-5-phosphate in the cytosol. Adp-Ribose Pyrophosphatase (EC 3.6.1.-, 3.6.1.13, 3.6.1.21), encoded by fgi:OP10G_3799.
- H2O + L-Glutamine + PRPP => 5-Phosphoribosylamine + PPi + L-Glutamate + H+ in the cytosol. Glutamine Ribosylpyrophosphate 5-Phosphate Amidotransferase (EC 2.4.2.14), encoded by cje:Cj0196c.
- ATP + Glycine + 5-Phosphoribosylamine => ADP + Phosphate + H+ + GAR in the cytosol. Phosphoribosylglycinamide Synthetase (EC 6.3.4.13), encoded by cje:Cj1250.
- ATP + AMP + H+ <=> 2 ADP in the cytosol. Adenylokinase (EC 2.7.4.3), encoded by cjp:A911_03120.
- dAMP + H2O => Deoxyadenosine + Phosphate in the cytosol. 2'-Deoxyadenosine 5'-monophosphate phosphohydrolase (EC 3.1.3.5), encoded by cje:Cj0293 or fsa:C5Q98_00870.
- ATP + Deoxyadenosine <=> ADP + H+ + dAMP in the cytosol. ATP:deoxyadenosine 5'-phosphotransferase (EC 2.7.1.76), no gene assigned.

Genes: cjp:A911_04480, syf:Synpcc7942_2454, cje:Cj1370, lep:Lepto7376_4199, sulr:B649_05835, dto:TOL2_C40630, ter:Tery_3412, fpf:DCC35_19885, len:LEP3755_10520, cln:UPTC3659_1553, ant:Arnit_3091, ccoi:YSU_00810, taz:TREAZ_1731, bju:BJ6T_83700, cad:Curi_c25190, pmob:HG718_01310, cjs:CJS3_1690, ahu:A6A40_03165, cje:Cj0512, ave:Arcve_1017, cju:C8J_1216, cjn:ICDCCJ07001_1310, cje:Cj1177c, kba:A0U89_01885, gni:GNIT_2476, aaxa:NCTC10138_00241, cje:Cj1161c, cjp:A911_05595, aft:BBF96_01750, cpas:Clopa_3989, cje:Cj0715, tnr:Thena_1233, taci:TDSAC_1210, cjn:ICDCCJ07001_451, mets:DK389_12320, cjj:CJJ81176_1264, nbv:T478_0418, cju:C8J_0309, cje:Cj0293, fsa:C5Q98_00870, cjp:A911_00110, cje:Cj1394, cjer:H730_01455, cjp:A911_00115, cje:Cj1237c, cji:CJSA_0327, cji:CJSA_0177, cjq:UC78_0677, nox:C5F49_07400, cje:Cj0392c, cju:C8J_0999, net:Neut_2250, cjs:CJS3_0997, fgi:OP10G_3799, cje:Cj0196c, cje:Cj1250, agu:AS4_07790, cjp:A911_03120, cje:Cj1529c, cjj:CJJ81176_1490

Subsystem: Purine metabolism